AGORA2 Streptococcus infantis SK1076: Valine, leucine, and isoleucine metabolism
Organism: Streptococcus infantis SK1076
28 reactions and 21 genes.

1. acyl-CoA dehydrogenase (Isobutiryl-CoA) (ACOADH2), EC 1.3.8.1
   2 isobutyryl-CoA(4-) + O2 → 2 2-Methylprop-2-enoyl-CoA + 2 H2O  (cytosol)
   Genes: HMPREF9967_RS06940 or WP_006150536.1

2. dihydroxy-acid dehydratase (2,3-dihydroxy-3-methylbutanoate) (DHAD1), EC 4.2.1.9
   (R)-2,3-Dihydroxy-3-methylbutanoate → 3-methyl-2-oxobutanoate + H2O  (cytosol)
   Genes: 1005705.3.1673.peg

3. 3-methyl-2-oxobutanoate synthase (3MOBS), EC 2.3.3.13, 4.1.3.12
   3-Carboxy-3-hydroxy-4-methylpentanoate + CoA + H+ ⇌ 3-methyl-2-oxobutanoate + Acetyl-CoA + H2O  (cytosol)
   Genes: 1005705.3.1511.peg

4. Valine Transaminase (VALTA), EC 2.6.1.42, 2.6.1.6
   2-Oxoglutarate + L-valine ⇌ 3-methyl-2-oxobutanoate + L-glutamate  (cytosol)
   Genes: 1005705.3.1640_18.peg

5. Isoleucine Transaminase (ILETA), EC 2.6.1.42
   2-Oxoglutarate + L-isoleucine ⇌ 3-methyl-2-oxopentanoate + L-glutamate  (cytosol)
   Genes: 1005705.3.1640_18.peg

6. 2-oxoisovalerate dehydrogenase (acylating; 3-methyl-2-oxopentanoate) (OIVD3), EC 1.2.1.25
   3-methyl-2-oxopentanoate + CoA + NAD+ → 2-methylbutanoyl-CoA(4-) + CO2 + NADH  (cytosol)

7. (S)-2-methylbutanoyl-CoA:oxygen 2,3-oxidoreductase (ACOAD20), EC 1.3.8.1
   2 2-methylbutanoyl-CoA(4-) + O2 → 2 2-methylcrotonoyl-CoA(4-) + 2 H2O  (cytosol)
   Genes: HMPREF9967_RS06940 or WP_006150536.1

8. Leucine Transaminase (LEUTA), EC 2.6.1.42, 2.6.1.6, 2.6.1.67
   2-Oxoglutarate + L-leucine ⇌ 4-methyl-2-oxopentanoate + L-glutamate  (cytosol)
   Genes: 1005705.3.1640_18.peg

9. 2-oxoisovalerate dehydrogenase (acylating; 4-methyl-2-oxopentaoate) (OIVD1r), EC 1.2.1.25
   4-methyl-2-oxopentanoate + CoA + NAD+ ⇌ CO2 + Isovaleryl-CoA + NADH  (cytosol)

10. (2R,3S)-3-methylmalate:NAD+ oxidoreductase (IPMD2)
   D-erythro-3-Methylmalate + NAD+ → 2-Oxobutanoate + CO2 + NADH  (cytosol)
   Genes: 1005705.3.1512.peg

11. (S)-2-Aceto-2-hydroxybutanoate pyruvate-lyase (carboxylating) (ACHBPL), EC 2.2.1.6
   2-Oxobutanoate + Hydroxy ethyl Thiamin diphosphate ⇌ (S)-2-Aceto-2-hydroxybutanoate + Thiamine diphosphate  (cytosol)
   Genes: 1005705.3.649_7.peg or 1005705.3.650_6.peg

12. (S)-2-Aceto-2-hydroxybutanoate isomerase (2AHBUTI), EC 1.1.1.86, 5.4.99.3
   (S)-2-Aceto-2-hydroxybutanoate ⇌ (R)-3-Hydroxy-3-methyl-2-oxopentanoate  (cytosol)
   Genes: (WP_006150246.1 or HMPREF9967_RS05690) or (WP_006150246.1 or HMPREF9967_RS05690)

13. (R)-2,3-Dihydroxy-3-methylpentanoate:NADP+ oxidoreductase (23DHMPO), EC 1.1.1.86
   (R)-2,3-Dihydroxy-3-methylpentanoate + NADP+ ⇌ (R)-3-Hydroxy-3-methyl-2-oxopentanoate + H+ + NADPH  (cytosol)
   Genes: (WP_006150246.1 or HMPREF9967_RS05690) or (HMPREF9967_RS05690 or WP_006150246.1)

14. ketol-acid reductoisomerase (2-Acetolactate) (KARA2), EC 1.1.1.86
   (S)-2-Aceto-2-hydroxybutanoate + H+ + NADPH ⇌ (R)-2,3-Dihydroxy-3-methylpentanoate + NADP+  (cytosol)
   Genes: 1005705.3.648.peg

15. Dihydroxy-acid dehydratase (2,3-dihydroxy-3-methylpentanoate) (DHAD2), EC 4.2.1.9
   (R)-2,3-Dihydroxy-3-methylpentanoate → 3-methyl-2-oxopentanoate + H2O  (cytosol)
   Genes: 1005705.3.1673.peg

16. pyruvatethiamin diphosphate acetaldehydetransferase (ACLS_a), EC 2.2.1.6
   H+ + Pyruvate + Thiamine diphosphate → CO2 + Hydroxy ethyl Thiamin diphosphate  (cytosol)
   Genes: ((HMPREF9967_RS05695 or WP_006150351.1) and HMPREF9967_RS05700) or WP_006150076.1

17. 2-Acetolactate pyruvate-lyase (carboxylating) (ACLS_b), EC 2.2.1.6
   (S)-2-Acetolactate + Thiamine diphosphate ⇌ Hydroxy ethyl Thiamin diphosphate + Pyruvate  (cytosol)
   Genes: 1005705.3.649_7.peg or 1005705.3.650_6.peg

18. acetolactate synthase (ACLS), EC 2.2.1.6
   H+ + 2 Pyruvate → (S)-2-Acetolactate + CO2  (cytosol)
   Genes: WP_006150076.1

19. (S)-2-Acetolactate isomerase (ALACI), EC 5.4.99.3, 1.1.1.86
   (S)-2-Acetolactate ⇌ 2-Oxo-3-hydroxyisovalerate  (cytosol)
   Genes: 1005705.3.648.peg

20. ketol-acid reductoisomerase (2,3-dihydroxy-3-methylbutanoate) (KARA3), EC 1.1.1.86
   (R)-2,3-Dihydroxy-3-methylbutanoate + NADP+ ⇌ 2-Oxo-3-hydroxyisovalerate + H+ + NADPH  (cytosol)
   Genes: 1005705.3.648.peg

21. ketol-acid reductoisomerase (2,3-dihydroxy-3-methylbutanoate) (KARA1), EC 1.1.1.86
   (R)-2,3-Dihydroxy-3-methylbutanoate + NADP+ ⇌ (S)-2-Acetolactate + H+ + NADPH  (cytosol)
   Genes: 1005705.3.648.peg

22. 3-isopropylmalate dehydrogenase (EC 1.1.1.85) (IPMDr)
   3-Carboxy-2-hydroxy-4-methylpentanoate + NAD+ ⇌ 3-Carboxy-4-methyl-2-oxopentanoate + H+ + NADH  (cytosol)
   Genes: 1005705.3.1512.peg

23. 2-Oxo-4-methyl-3-carboxypentanoate decarboxylation (OMCDC), EC 1.1.1.85
   3-Carboxy-4-methyl-2-oxopentanoate + H+ → 4-methyl-2-oxopentanoate + CO2  (cytosol)

24. 3-isopropylmalate dehydratase (IPPMIa), EC 4.2.1.33
   3-Carboxy-2-hydroxy-4-methylpentanoate ⇌ 2-Isopropylmaleate + H2O  (cytosol)
   Genes: 1005705.3.1514_15.peg or 1005705.3.1515_16.peg

25. 2-isopropylmalate hydratase (IPPMIb), EC 4.2.1.33
   2-Isopropylmaleate + H2O ⇌ 3-Carboxy-3-hydroxy-4-methylpentanoate  (cytosol)
   Genes: 1005705.3.1514_15.peg or 1005705.3.1515_16.peg

26. 2-Methylacetyl-CoA thiolase (MACCOAT), EC 2.3.1.16
   2-methylacetoacetyl-CoA(4-) + CoA → Acetyl-CoA + Propanoyl-CoA  (cytosol)
   Genes: HMPREF9967_RS06965

27. (2R,3S)-2-methylmalyl-CoA hydro-lyase (2-methylfumaryl-CoA-forming) (MMCOAHL)
   L-erythro-3-Methylmalyl-CoA ⇌ H2O + H+ + Mesaconyl-CoA  (cytosol)
   Genes: WP_006150212.1

28. 3-oxoacid CoA-transferase (Succinyl-CoA: acetoacetate) (OCOAT1r), EC 2.8.3.5
   Acetoacetate + Succinyl-CoA ⇌ Acetoacetyl-CoA + Succinate  (cytosol)
   Genes: HMPREF9967_RS06950 and HMPREF9967_RS06955